Model Exported from COBRA Toolbox (emilpaulitz/PCM): Water-water cycle (part 33 of 47)
Organism: an organism or community that the file does not name
1231 reactions and 67 genes.

895. photosystem II (PSII_h_EXP_614), EC 1.10.3.9
   2 H2O, water [chloroplast] + 4 H+, proton [chloroplast] + 4 Photon [chloroplast] + 2 Plastoquinone-9 [chloroplast] + 0.0101535 prot_G00236 [chloroplast] + 0.00851752 prot_G00247 [chloroplast] + 0.0043989 prot_G00294 [chloroplast] + 0.00585607 prot_G00357 [chloroplast] + 0.00411388 prot_G00602 [chloroplast] + 0.00354605 prot_G00645 [chloroplast] + 0.00334461 prot_G00899 [chloroplast] + 0.0105954 prot_G00948 [chloroplast] + 0.00721216 prot_G00996 [chloroplast] + 0.0170967 prot_G01606 [chloroplast] + 0.0033811 prot_G01701 [chloroplast] + 0.0118793 prot_G01704 [chloroplast] + 0.0266649 prot_G01722 [chloroplast] + 0.0144323 prot_P56761 [chloroplast] + 0.00342562 prot_P56779 [chloroplast] + 0.00150243 prot_P56781 [chloroplast] + 0.0025454 prot_P56782 [chloroplast] + 0.00239724 prot_P56790 [chloroplast] + 0.00163125 prot_P60129 [chloroplast] + 0.00139477 prot_P61839 [chloroplast] + 0.00161446 prot_P62095 [chloroplast] + 0.00152104 prot_P62100 [chloroplast] + 0.00138054 prot_P62109 [chloroplast] + 0.00172321 prot_P62113 [chloroplast] -> O2, oxygen [chloroplast] + 4 H+, proton [thylakoidLumen] + 2 Plastoquinol-9 [chloroplast]
   Genes: ATSah_0_CG10040 and ATSah_0_CG10620 and ATSah_0_CG10890 and ATSah_0_CG11090 and ATSah_0_1G15510 and ATSah_0_1G42560 and ATSah_0_1G60130 and ATSah_0_1G70900 and ATSah_0_2G15380 and ATSah_0_2G30860 and ATSah_0_3G30240 and ATSah_0_3G46130 and ATSah_0_4G29200 and AtCg00070 and AtCg00080 and AtCg00220 and AtCg00270 and AtCg00300 and AtCg00550 and AtCg00560 and AtCg00570 and AtCg00580 and AtCg00690 and AtCg00700
   KEGG R09503; MetaNetX MNXR112923

896. photosystem II (PSII_h_EXP_615), EC 1.10.3.9
   2 H2O, water [chloroplast] + 4 H+, proton [chloroplast] + 4 Photon [chloroplast] + 2 Plastoquinone-9 [chloroplast] + 0.0101535 prot_G00236 [chloroplast] + 0.00851752 prot_G00247 [chloroplast] + 0.0043989 prot_G00294 [chloroplast] + 0.00585607 prot_G00357 [chloroplast] + 0.00411388 prot_G00602 [chloroplast] + 0.00354605 prot_G00645 [chloroplast] + 0.00334461 prot_G00899 [chloroplast] + 0.0105954 prot_G00948 [chloroplast] + 0.00721216 prot_G00996 [chloroplast] + 0.0033811 prot_G01673 [chloroplast] + 0.0118793 prot_G01704 [chloroplast] + 0.0170967 prot_G01712 [chloroplast] + 0.0266649 prot_G01722 [chloroplast] + 0.0144323 prot_P56761 [chloroplast] + 0.00342562 prot_P56779 [chloroplast] + 0.00150243 prot_P56781 [chloroplast] + 0.0025454 prot_P56782 [chloroplast] + 0.00239724 prot_P56790 [chloroplast] + 0.00163125 prot_P60129 [chloroplast] + 0.00139477 prot_P61839 [chloroplast] + 0.00161446 prot_P62095 [chloroplast] + 0.00152104 prot_P62100 [chloroplast] + 0.00138054 prot_P62109 [chloroplast] + 0.00172321 prot_P62113 [chloroplast] -> O2, oxygen [chloroplast] + 4 H+, proton [thylakoidLumen] + 2 Plastoquinol-9 [chloroplast]
   Genes: ATSah_0_CG10040 and ATSah_0_CG10620 and ATSah_0_CG10880 and ATSah_0_CG11100 and ATSah_0_1G15510 and ATSah_0_1G42560 and ATSah_0_1G60130 and ATSah_0_1G70900 and ATSah_0_2G15380 and ATSah_0_2G30860 and ATSah_0_3G30240 and ATSah_0_3G46130 and ATSah_0_4G29200 and AtCg00070 and AtCg00080 and AtCg00220 and AtCg00270 and AtCg00300 and AtCg00550 and AtCg00560 and AtCg00570 and AtCg00580 and AtCg00690 and AtCg00700
   KEGG R09503; MetaNetX MNXR112923

897. photosystem II (PSII_h_EXP_616), EC 1.10.3.9
   2 H2O, water [chloroplast] + 4 H+, proton [chloroplast] + 4 Photon [chloroplast] + 2 Plastoquinone-9 [chloroplast] + 0.0101535 prot_G00236 [chloroplast] + 0.00851752 prot_G00247 [chloroplast] + 0.0043989 prot_G00294 [chloroplast] + 0.00585607 prot_G00357 [chloroplast] + 0.00411388 prot_G00602 [chloroplast] + 0.00354605 prot_G00645 [chloroplast] + 0.00334461 prot_G00899 [chloroplast] + 0.0105954 prot_G00948 [chloroplast] + 0.00721216 prot_G00996 [chloroplast] + 0.0033811 prot_G01591 [chloroplast] + 0.0170967 prot_G01606 [chloroplast] + 0.0115563 prot_G01681 [chloroplast] + 0.0266649 prot_G01748 [chloroplast] + 0.0144323 prot_P56761 [chloroplast] + 0.00342562 prot_P56779 [chloroplast] + 0.00150243 prot_P56781 [chloroplast] + 0.0025454 prot_P56782 [chloroplast] + 0.00239724 prot_P56790 [chloroplast] + 0.00163125 prot_P60129 [chloroplast] + 0.00139477 prot_P61839 [chloroplast] + 0.00161446 prot_P62095 [chloroplast] + 0.00152104 prot_P62100 [chloroplast] + 0.00138054 prot_P62109 [chloroplast] + 0.00172321 prot_P62113 [chloroplast] -> O2, oxygen [chloroplast] + 4 H+, proton [thylakoidLumen] + 2 Plastoquinol-9 [chloroplast]
   Genes: ATSah_0_CG10210 and ATSah_0_CG10340 and ATSah_0_CG10990 and ATSah_0_CG11090 and ATSah_0_1G15510 and ATSah_0_1G42560 and ATSah_0_1G60130 and ATSah_0_1G70900 and ATSah_0_2G15380 and ATSah_0_2G30860 and ATSah_0_3G30240 and ATSah_0_3G46130 and ATSah_0_4G29200 and AtCg00070 and AtCg00080 and AtCg00220 and AtCg00270 and AtCg00300 and AtCg00550 and AtCg00560 and AtCg00570 and AtCg00580 and AtCg00690 and AtCg00700
   KEGG R09503; MetaNetX MNXR112923

898. photosystem II (PSII_h_EXP_617), EC 1.10.3.9
   2 H2O, water [chloroplast] + 4 H+, proton [chloroplast] + 4 Photon [chloroplast] + 2 Plastoquinone-9 [chloroplast] + 0.0101535 prot_G00236 [chloroplast] + 0.00851752 prot_G00247 [chloroplast] + 0.0043989 prot_G00294 [chloroplast] + 0.00585607 prot_G00357 [chloroplast] + 0.00411388 prot_G00602 [chloroplast] + 0.00354605 prot_G00645 [chloroplast] + 0.00334461 prot_G00899 [chloroplast] + 0.0105954 prot_G00948 [chloroplast] + 0.00721216 prot_G00996 [chloroplast] + 0.0170967 prot_G01637 [chloroplast] + 0.0033811 prot_G01673 [chloroplast] + 0.0115563 prot_G01681 [chloroplast] + 0.0266649 prot_G01748 [chloroplast] + 0.0144323 prot_P56761 [chloroplast] + 0.00342562 prot_P56779 [chloroplast] + 0.00150243 prot_P56781 [chloroplast] + 0.0025454 prot_P56782 [chloroplast] + 0.00239724 prot_P56790 [chloroplast] + 0.00163125 prot_P60129 [chloroplast] + 0.00139477 prot_P61839 [chloroplast] + 0.00161446 prot_P62095 [chloroplast] + 0.00152104 prot_P62100 [chloroplast] + 0.00138054 prot_P62109 [chloroplast] + 0.00172321 prot_P62113 [chloroplast] -> O2, oxygen [chloroplast] + 4 H+, proton [thylakoidLumen] + 2 Plastoquinol-9 [chloroplast]
   Genes: ATSah_0_CG10210 and ATSah_0_CG10340 and ATSah_0_CG10980 and ATSah_0_CG11100 and ATSah_0_1G15510 and ATSah_0_1G42560 and ATSah_0_1G60130 and ATSah_0_1G70900 and ATSah_0_2G15380 and ATSah_0_2G30860 and ATSah_0_3G30240 and ATSah_0_3G46130 and ATSah_0_4G29200 and AtCg00070 and AtCg00080 and AtCg00220 and AtCg00270 and AtCg00300 and AtCg00550 and AtCg00560 and AtCg00570 and AtCg00580 and AtCg00690 and AtCg00700
   KEGG R09503; MetaNetX MNXR112923

899. photosystem II (PSII_h_EXP_618), EC 1.10.3.9
   2 H2O, water [chloroplast] + 4 H+, proton [chloroplast] + 4 Photon [chloroplast] + 2 Plastoquinone-9 [chloroplast] + 0.0101535 prot_G00236 [chloroplast] + 0.00851752 prot_G00247 [chloroplast] + 0.0043989 prot_G00294 [chloroplast] + 0.00585607 prot_G00357 [chloroplast] + 0.00411388 prot_G00602 [chloroplast] + 0.00354605 prot_G00645 [chloroplast] + 0.00334461 prot_G00899 [chloroplast] + 0.0105954 prot_G00948 [chloroplast] + 0.00721216 prot_G00996 [chloroplast] + 0.0033811 prot_G01591 [chloroplast] + 0.0170967 prot_G01637 [chloroplast] + 0.0118793 prot_G01704 [chloroplast] + 0.0266649 prot_G01722 [chloroplast] + 0.0144323 prot_P56761 [chloroplast] + 0.00342562 prot_P56779 [chloroplast] + 0.00150243 prot_P56781 [chloroplast] + 0.0025454 prot_P56782 [chloroplast] + 0.00239724 prot_P56790 [chloroplast] + 0.00163125 prot_P60129 [chloroplast] + 0.00139477 prot_P61839 [chloroplast] + 0.00161446 prot_P62095 [chloroplast] + 0.00152104 prot_P62100 [chloroplast] + 0.00138054 prot_P62109 [chloroplast] + 0.00172321 prot_P62113 [chloroplast] -> O2, oxygen [chloroplast] + 4 H+, proton [thylakoidLumen] + 2 Plastoquinol-9 [chloroplast]
   Genes: ATSah_0_CG10040 and ATSah_0_CG10620 and ATSah_0_CG10980 and ATSah_0_CG10990 and ATSah_0_1G15510 and ATSah_0_1G42560 and ATSah_0_1G60130 and ATSah_0_1G70900 and ATSah_0_2G15380 and ATSah_0_2G30860 and ATSah_0_3G30240 and ATSah_0_3G46130 and ATSah_0_4G29200 and AtCg00070 and AtCg00080 and AtCg00220 and AtCg00270 and AtCg00300 and AtCg00550 and AtCg00560 and AtCg00570 and AtCg00580 and AtCg00690 and AtCg00700
   KEGG R09503; MetaNetX MNXR112923

900. photosystem II (PSII_h_EXP_619), EC 1.10.3.9
   2 H2O, water [chloroplast] + 4 H+, proton [chloroplast] + 4 Photon [chloroplast] + 2 Plastoquinone-9 [chloroplast] + 0.0101535 prot_G00236 [chloroplast] + 0.00851752 prot_G00247 [chloroplast] + 0.0043989 prot_G00294 [chloroplast] + 0.00585607 prot_G00357 [chloroplast] + 0.00411388 prot_G00602 [chloroplast] + 0.00354605 prot_G00645 [chloroplast] + 0.00334461 prot_G00899 [chloroplast] + 0.0105954 prot_G00948 [chloroplast] + 0.00721216 prot_G00996 [chloroplast] + 0.0266649 prot_G01579 [chloroplast] + 0.0170967 prot_G01606 [chloroplast] + 0.0118793 prot_G01662 [chloroplast] + 0.0033811 prot_G01701 [chloroplast] + 0.0144323 prot_P56761 [chloroplast] + 0.00342562 prot_P56779 [chloroplast] + 0.00150243 prot_P56781 [chloroplast] + 0.0025454 prot_P56782 [chloroplast] + 0.00239724 prot_P56790 [chloroplast] + 0.00163125 prot_P60129 [chloroplast] + 0.00139477 prot_P61839 [chloroplast] + 0.00161446 prot_P62095 [chloroplast] + 0.00152104 prot_P62100 [chloroplast] + 0.00138054 prot_P62109 [chloroplast] + 0.00172321 prot_P62113 [chloroplast] -> O2, oxygen [chloroplast] + 4 H+, proton [thylakoidLumen] + 2 Plastoquinol-9 [chloroplast]
   Genes: ATSah_0_CG10150 and ATSah_0_CG10480 and ATSah_0_CG10890 and ATSah_0_CG11090 and ATSah_0_1G15510 and ATSah_0_1G42560 and ATSah_0_1G60130 and ATSah_0_1G70900 and ATSah_0_2G15380 and ATSah_0_2G30860 and ATSah_0_3G30240 and ATSah_0_3G46130 and ATSah_0_4G29200 and AtCg00070 and AtCg00080 and AtCg00220 and AtCg00270 and AtCg00300 and AtCg00550 and AtCg00560 and AtCg00570 and AtCg00580 and AtCg00690 and AtCg00700
   KEGG R09503; MetaNetX MNXR112923

901. photosystem II (PSII_h_EXP_62), EC 1.10.3.9
   2 H2O, water [chloroplast] + 4 H+, proton [chloroplast] + 4 Photon [chloroplast] + 2 Plastoquinone-9 [chloroplast] + 0.0101535 prot_G00236 [chloroplast] + 0.00851752 prot_G00247 [chloroplast] + 0.0043989 prot_G00294 [chloroplast] + 0.00585607 prot_G00357 [chloroplast] + 0.00411388 prot_G00602 [chloroplast] + 0.00354605 prot_G00645 [chloroplast] + 0.00334461 prot_G00899 [chloroplast] + 0.00721216 prot_G00996 [chloroplast] + 0.0106338 prot_G01424 [chloroplast] + 0.0170967 prot_G01637 [chloroplast] + 0.0033811 prot_G01673 [chloroplast] + 0.0118793 prot_G01719 [chloroplast] + 0.0266649 prot_G01748 [chloroplast] + 0.0144323 prot_P56761 [chloroplast] + 0.00342562 prot_P56779 [chloroplast] + 0.00150243 prot_P56781 [chloroplast] + 0.0025454 prot_P56782 [chloroplast] + 0.00239724 prot_P56790 [chloroplast] + 0.00163125 prot_P60129 [chloroplast] + 0.00139477 prot_P61839 [chloroplast] + 0.00161446 prot_P62095 [chloroplast] + 0.00152104 prot_P62100 [chloroplast] + 0.00138054 prot_P62109 [chloroplast] + 0.00172321 prot_P62113 [chloroplast] -> O2, oxygen [chloroplast] + 4 H+, proton [thylakoidLumen] + 2 Plastoquinol-9 [chloroplast]
   Genes: ATSah_0_CG10210 and ATSah_0_CG10980 and ATSah_0_CG11100 and ATSah_0_CG11620 and ATSah_0_1G15510 and ATSah_0_1G42560 and ATSah_0_1G60130 and ATSah_0_1G70900 and ATSah_0_2G15380 and ATSah_0_2G30860 and ATSah_0_3G30240 and ATSah_0_4G29200 and ATSah_0_5G64760 and AtCg00070 and AtCg00080 and AtCg00220 and AtCg00270 and AtCg00300 and AtCg00550 and AtCg00560 and AtCg00570 and AtCg00580 and AtCg00690 and AtCg00700
   KEGG R09503; MetaNetX MNXR112923

902. photosystem II (PSII_h_EXP_620), EC 1.10.3.9
   2 H2O, water [chloroplast] + 4 H+, proton [chloroplast] + 4 Photon [chloroplast] + 2 Plastoquinone-9 [chloroplast] + 0.0101535 prot_G00236 [chloroplast] + 0.00851752 prot_G00247 [chloroplast] + 0.0043989 prot_G00294 [chloroplast] + 0.00585607 prot_G00357 [chloroplast] + 0.00411388 prot_G00602 [chloroplast] + 0.00354605 prot_G00645 [chloroplast] + 0.00334461 prot_G00899 [chloroplast] + 0.0105954 prot_G00948 [chloroplast] + 0.00721216 prot_G00996 [chloroplast] + 0.0266649 prot_G01579 [chloroplast] + 0.0118793 prot_G01662 [chloroplast] + 0.0033811 prot_G01673 [chloroplast] + 0.0170967 prot_G01712 [chloroplast] + 0.0144323 prot_P56761 [chloroplast] + 0.00342562 prot_P56779 [chloroplast] + 0.00150243 prot_P56781 [chloroplast] + 0.0025454 prot_P56782 [chloroplast] + 0.00239724 prot_P56790 [chloroplast] + 0.00163125 prot_P60129 [chloroplast] + 0.00139477 prot_P61839 [chloroplast] + 0.00161446 prot_P62095 [chloroplast] + 0.00152104 prot_P62100 [chloroplast] + 0.00138054 prot_P62109 [chloroplast] + 0.00172321 prot_P62113 [chloroplast] -> O2, oxygen [chloroplast] + 4 H+, proton [thylakoidLumen] + 2 Plastoquinol-9 [chloroplast]
   Genes: ATSah_0_CG10150 and ATSah_0_CG10480 and ATSah_0_CG10880 and ATSah_0_CG11100 and ATSah_0_1G15510 and ATSah_0_1G42560 and ATSah_0_1G60130 and ATSah_0_1G70900 and ATSah_0_2G15380 and ATSah_0_2G30860 and ATSah_0_3G30240 and ATSah_0_3G46130 and ATSah_0_4G29200 and AtCg00070 and AtCg00080 and AtCg00220 and AtCg00270 and AtCg00300 and AtCg00550 and AtCg00560 and AtCg00570 and AtCg00580 and AtCg00690 and AtCg00700
   KEGG R09503; MetaNetX MNXR112923

903. photosystem II (PSII_h_EXP_621), EC 1.10.3.9
   2 H2O, water [chloroplast] + 4 H+, proton [chloroplast] + 4 Photon [chloroplast] + 2 Plastoquinone-9 [chloroplast] + 0.0101535 prot_G00236 [chloroplast] + 0.00851752 prot_G00247 [chloroplast] + 0.0043989 prot_G00294 [chloroplast] + 0.00585607 prot_G00357 [chloroplast] + 0.00411388 prot_G00602 [chloroplast] + 0.00354605 prot_G00645 [chloroplast] + 0.00334461 prot_G00899 [chloroplast] + 0.0105954 prot_G00948 [chloroplast] + 0.00721216 prot_G00996 [chloroplast] + 0.0266649 prot_G01579 [chloroplast] + 0.0033811 prot_G01591 [chloroplast] + 0.0170967 prot_G01637 [chloroplast] + 0.0118793 prot_G01662 [chloroplast] + 0.0144323 prot_P56761 [chloroplast] + 0.00342562 prot_P56779 [chloroplast] + 0.00150243 prot_P56781 [chloroplast] + 0.0025454 prot_P56782 [chloroplast] + 0.00239724 prot_P56790 [chloroplast] + 0.00163125 prot_P60129 [chloroplast] + 0.00139477 prot_P61839 [chloroplast] + 0.00161446 prot_P62095 [chloroplast] + 0.00152104 prot_P62100 [chloroplast] + 0.00138054 prot_P62109 [chloroplast] + 0.00172321 prot_P62113 [chloroplast] -> O2, oxygen [chloroplast] + 4 H+, proton [thylakoidLumen] + 2 Plastoquinol-9 [chloroplast]
   Genes: ATSah_0_CG10150 and ATSah_0_CG10480 and ATSah_0_CG10980 and ATSah_0_CG10990 and ATSah_0_1G15510 and ATSah_0_1G42560 and ATSah_0_1G60130 and ATSah_0_1G70900 and ATSah_0_2G15380 and ATSah_0_2G30860 and ATSah_0_3G30240 and ATSah_0_3G46130 and ATSah_0_4G29200 and AtCg00070 and AtCg00080 and AtCg00220 and AtCg00270 and AtCg00300 and AtCg00550 and AtCg00560 and AtCg00570 and AtCg00580 and AtCg00690 and AtCg00700
   KEGG R09503; MetaNetX MNXR112923

904. photosystem II (PSII_h_EXP_622), EC 1.10.3.9
   2 H2O, water [chloroplast] + 4 H+, proton [chloroplast] + 4 Photon [chloroplast] + 2 Plastoquinone-9 [chloroplast] + 0.0101535 prot_G00236 [chloroplast] + 0.00851752 prot_G00247 [chloroplast] + 0.0043989 prot_G00294 [chloroplast] + 0.00585607 prot_G00357 [chloroplast] + 0.00411388 prot_G00602 [chloroplast] + 0.00354605 prot_G00645 [chloroplast] + 0.00334461 prot_G00899 [chloroplast] + 0.0105954 prot_G00948 [chloroplast] + 0.00721216 prot_G00996 [chloroplast] + 0.0266649 prot_G01579 [chloroplast] + 0.0033811 prot_G01591 [chloroplast] + 0.0170967 prot_G01606 [chloroplast] + 0.0118793 prot_G01704 [chloroplast] + 0.0144323 prot_P56761 [chloroplast] + 0.00342562 prot_P56779 [chloroplast] + 0.00150243 prot_P56781 [chloroplast] + 0.0025454 prot_P56782 [chloroplast] + 0.00239724 prot_P56790 [chloroplast] + 0.00163125 prot_P60129 [chloroplast] + 0.00139477 prot_P61839 [chloroplast] + 0.00161446 prot_P62095 [chloroplast] + 0.00152104 prot_P62100 [chloroplast] + 0.00138054 prot_P62109 [chloroplast] + 0.00172321 prot_P62113 [chloroplast] -> O2, oxygen [chloroplast] + 4 H+, proton [thylakoidLumen] + 2 Plastoquinol-9 [chloroplast]
   Genes: ATSah_0_CG10040 and ATSah_0_CG10480 and ATSah_0_CG10990 and ATSah_0_CG11090 and ATSah_0_1G15510 and ATSah_0_1G42560 and ATSah_0_1G60130 and ATSah_0_1G70900 and ATSah_0_2G15380 and ATSah_0_2G30860 and ATSah_0_3G30240 and ATSah_0_3G46130 and ATSah_0_4G29200 and AtCg00070 and AtCg00080 and AtCg00220 and AtCg00270 and AtCg00300 and AtCg00550 and AtCg00560 and AtCg00570 and AtCg00580 and AtCg00690 and AtCg00700
   KEGG R09503; MetaNetX MNXR112923

905. photosystem II (PSII_h_EXP_623), EC 1.10.3.9
   2 H2O, water [chloroplast] + 4 H+, proton [chloroplast] + 4 Photon [chloroplast] + 2 Plastoquinone-9 [chloroplast] + 0.0101535 prot_G00236 [chloroplast] + 0.00851752 prot_G00247 [chloroplast] + 0.0043989 prot_G00294 [chloroplast] + 0.00585607 prot_G00357 [chloroplast] + 0.00411388 prot_G00602 [chloroplast] + 0.00354605 prot_G00645 [chloroplast] + 0.00334461 prot_G00899 [chloroplast] + 0.0105954 prot_G00948 [chloroplast] + 0.00721216 prot_G00996 [chloroplast] + 0.0266649 prot_G01579 [chloroplast] + 0.0170967 prot_G01637 [chloroplast] + 0.0033811 prot_G01673 [chloroplast] + 0.0118793 prot_G01704 [chloroplast] + 0.0144323 prot_P56761 [chloroplast] + 0.00342562 prot_P56779 [chloroplast] + 0.00150243 prot_P56781 [chloroplast] + 0.0025454 prot_P56782 [chloroplast] + 0.00239724 prot_P56790 [chloroplast] + 0.00163125 prot_P60129 [chloroplast] + 0.00139477 prot_P61839 [chloroplast] + 0.00161446 prot_P62095 [chloroplast] + 0.00152104 prot_P62100 [chloroplast] + 0.00138054 prot_P62109 [chloroplast] + 0.00172321 prot_P62113 [chloroplast] -> O2, oxygen [chloroplast] + 4 H+, proton [thylakoidLumen] + 2 Plastoquinol-9 [chloroplast]
   Genes: ATSah_0_CG10040 and ATSah_0_CG10480 and ATSah_0_CG10980 and ATSah_0_CG11100 and ATSah_0_1G15510 and ATSah_0_1G42560 and ATSah_0_1G60130 and ATSah_0_1G70900 and ATSah_0_2G15380 and ATSah_0_2G30860 and ATSah_0_3G30240 and ATSah_0_3G46130 and ATSah_0_4G29200 and AtCg00070 and AtCg00080 and AtCg00220 and AtCg00270 and AtCg00300 and AtCg00550 and AtCg00560 and AtCg00570 and AtCg00580 and AtCg00690 and AtCg00700
   KEGG R09503; MetaNetX MNXR112923

906. photosystem II (PSII_h_EXP_624), EC 1.10.3.9
   2 H2O, water [chloroplast] + 4 H+, proton [chloroplast] + 4 Photon [chloroplast] + 2 Plastoquinone-9 [chloroplast] + 0.0101535 prot_G00236 [chloroplast] + 0.00851752 prot_G00247 [chloroplast] + 0.0043989 prot_G00294 [chloroplast] + 0.00585607 prot_G00357 [chloroplast] + 0.00411388 prot_G00602 [chloroplast] + 0.00354605 prot_G00645 [chloroplast] + 0.00334461 prot_G00899 [chloroplast] + 0.0105954 prot_G00948 [chloroplast] + 0.00721216 prot_G00996 [chloroplast] + 0.0266649 prot_G01579 [chloroplast] + 0.0115563 prot_G01681 [chloroplast] + 0.0033811 prot_G01701 [chloroplast] + 0.0170967 prot_G01712 [chloroplast] + 0.0144323 prot_P56761 [chloroplast] + 0.00342562 prot_P56779 [chloroplast] + 0.00150243 prot_P56781 [chloroplast] + 0.0025454 prot_P56782 [chloroplast] + 0.00239724 prot_P56790 [chloroplast] + 0.00163125 prot_P60129 [chloroplast] + 0.00139477 prot_P61839 [chloroplast] + 0.00161446 prot_P62095 [chloroplast] + 0.00152104 prot_P62100 [chloroplast] + 0.00138054 prot_P62109 [chloroplast] + 0.00172321 prot_P62113 [chloroplast] -> O2, oxygen [chloroplast] + 4 H+, proton [thylakoidLumen] + 2 Plastoquinol-9 [chloroplast]
   Genes: ATSah_0_CG10340 and ATSah_0_CG10480 and ATSah_0_CG10880 and ATSah_0_CG10890 and ATSah_0_1G15510 and ATSah_0_1G42560 and ATSah_0_1G60130 and ATSah_0_1G70900 and ATSah_0_2G15380 and ATSah_0_2G30860 and ATSah_0_3G30240 and ATSah_0_3G46130 and ATSah_0_4G29200 and AtCg00070 and AtCg00080 and AtCg00220 and AtCg00270 and AtCg00300 and AtCg00550 and AtCg00560 and AtCg00570 and AtCg00580 and AtCg00690 and AtCg00700
   KEGG R09503; MetaNetX MNXR112923

907. photosystem II (PSII_h_EXP_625), EC 1.10.3.9
   2 H2O, water [chloroplast] + 4 H+, proton [chloroplast] + 4 Photon [chloroplast] + 2 Plastoquinone-9 [chloroplast] + 0.0101535 prot_G00236 [chloroplast] + 0.00851752 prot_G00247 [chloroplast] + 0.0043989 prot_G00294 [chloroplast] + 0.00585607 prot_G00357 [chloroplast] + 0.00411388 prot_G00602 [chloroplast] + 0.00354605 prot_G00645 [chloroplast] + 0.00334461 prot_G00899 [chloroplast] + 0.0105954 prot_G00948 [chloroplast] + 0.00721216 prot_G00996 [chloroplast] + 0.0118793 prot_G01662 [chloroplast] + 0.0033811 prot_G01701 [chloroplast] + 0.0170967 prot_G01712 [chloroplast] + 0.0266649 prot_G01737 [chloroplast] + 0.0144323 prot_P56761 [chloroplast] + 0.00342562 prot_P56779 [chloroplast] + 0.00150243 prot_P56781 [chloroplast] + 0.0025454 prot_P56782 [chloroplast] + 0.00239724 prot_P56790 [chloroplast] + 0.00163125 prot_P60129 [chloroplast] + 0.00139477 prot_P61839 [chloroplast] + 0.00161446 prot_P62095 [chloroplast] + 0.00152104 prot_P62100 [chloroplast] + 0.00138054 prot_P62109 [chloroplast] + 0.00172321 prot_P62113 [chloroplast] -> O2, oxygen [chloroplast] + 4 H+, proton [thylakoidLumen] + 2 Plastoquinol-9 [chloroplast]
   Genes: ATSah_0_CG10150 and ATSah_0_CG10660 and ATSah_0_CG10880 and ATSah_0_CG10890 and ATSah_0_1G15510 and ATSah_0_1G42560 and ATSah_0_1G60130 and ATSah_0_1G70900 and ATSah_0_2G15380 and ATSah_0_2G30860 and ATSah_0_3G30240 and ATSah_0_3G46130 and ATSah_0_4G29200 and AtCg00070 and AtCg00080 and AtCg00220 and AtCg00270 and AtCg00300 and AtCg00550 and AtCg00560 and AtCg00570 and AtCg00580 and AtCg00690 and AtCg00700
   KEGG R09503; MetaNetX MNXR112923

908. photosystem II (PSII_h_EXP_626), EC 1.10.3.9
   2 H2O, water [chloroplast] + 4 H+, proton [chloroplast] + 4 Photon [chloroplast] + 2 Plastoquinone-9 [chloroplast] + 0.0101535 prot_G00236 [chloroplast] + 0.00851752 prot_G00247 [chloroplast] + 0.0043989 prot_G00294 [chloroplast] + 0.00585607 prot_G00357 [chloroplast] + 0.00411388 prot_G00602 [chloroplast] + 0.00354605 prot_G00645 [chloroplast] + 0.00334461 prot_G00899 [chloroplast] + 0.0105954 prot_G00948 [chloroplast] + 0.00721216 prot_G00996 [chloroplast] + 0.0266649 prot_G01623 [chloroplast] + 0.0170967 prot_G01637 [chloroplast] + 0.0118793 prot_G01662 [chloroplast] + 0.0033811 prot_G01701 [chloroplast] + 0.0144323 prot_P56761 [chloroplast] + 0.00342562 prot_P56779 [chloroplast] + 0.00150243 prot_P56781 [chloroplast] + 0.0025454 prot_P56782 [chloroplast] + 0.00239724 prot_P56790 [chloroplast] + 0.00163125 prot_P60129 [chloroplast] + 0.00139477 prot_P61839 [chloroplast] + 0.00161446 prot_P62095 [chloroplast] + 0.00152104 prot_P62100 [chloroplast] + 0.00138054 prot_P62109 [chloroplast] + 0.00172321 prot_P62113 [chloroplast] -> O2, oxygen [chloroplast] + 4 H+, proton [thylakoidLumen] + 2 Plastoquinol-9 [chloroplast]
   Genes: ATSah_0_CG10150 and ATSah_0_CG10560 and ATSah_0_CG10890 and ATSah_0_CG10980 and ATSah_0_1G15510 and ATSah_0_1G42560 and ATSah_0_1G60130 and ATSah_0_1G70900 and ATSah_0_2G15380 and ATSah_0_2G30860 and ATSah_0_3G30240 and ATSah_0_3G46130 and ATSah_0_4G29200 and AtCg00070 and AtCg00080 and AtCg00220 and AtCg00270 and AtCg00300 and AtCg00550 and AtCg00560 and AtCg00570 and AtCg00580 and AtCg00690 and AtCg00700
   KEGG R09503; MetaNetX MNXR112923

909. photosystem II (PSII_h_EXP_627), EC 1.10.3.9
   2 H2O, water [chloroplast] + 4 H+, proton [chloroplast] + 4 Photon [chloroplast] + 2 Plastoquinone-9 [chloroplast] + 0.0101535 prot_G00236 [chloroplast] + 0.00851752 prot_G00247 [chloroplast] + 0.0043989 prot_G00294 [chloroplast] + 0.00585607 prot_G00357 [chloroplast] + 0.00411388 prot_G00602 [chloroplast] + 0.00354605 prot_G00645 [chloroplast] + 0.00334461 prot_G00899 [chloroplast] + 0.0105954 prot_G00948 [chloroplast] + 0.00721216 prot_G00996 [chloroplast] + 0.0033811 prot_G01591 [chloroplast] + 0.0266649 prot_G01623 [chloroplast] + 0.0118793 prot_G01662 [chloroplast] + 0.0170967 prot_G01712 [chloroplast] + 0.0144323 prot_P56761 [chloroplast] + 0.00342562 prot_P56779 [chloroplast] + 0.00150243 prot_P56781 [chloroplast] + 0.0025454 prot_P56782 [chloroplast] + 0.00239724 prot_P56790 [chloroplast] + 0.00163125 prot_P60129 [chloroplast] + 0.00139477 prot_P61839 [chloroplast] + 0.00161446 prot_P62095 [chloroplast] + 0.00152104 prot_P62100 [chloroplast] + 0.00138054 prot_P62109 [chloroplast] + 0.00172321 prot_P62113 [chloroplast] -> O2, oxygen [chloroplast] + 4 H+, proton [thylakoidLumen] + 2 Plastoquinol-9 [chloroplast]
   Genes: ATSah_0_CG10150 and ATSah_0_CG10560 and ATSah_0_CG10880 and ATSah_0_CG10990 and ATSah_0_1G15510 and ATSah_0_1G42560 and ATSah_0_1G60130 and ATSah_0_1G70900 and ATSah_0_2G15380 and ATSah_0_2G30860 and ATSah_0_3G30240 and ATSah_0_3G46130 and ATSah_0_4G29200 and AtCg00070 and AtCg00080 and AtCg00220 and AtCg00270 and AtCg00300 and AtCg00550 and AtCg00560 and AtCg00570 and AtCg00580 and AtCg00690 and AtCg00700
   KEGG R09503; MetaNetX MNXR112923

910. photosystem II (PSII_h_EXP_628), EC 1.10.3.9
   2 H2O, water [chloroplast] + 4 H+, proton [chloroplast] + 4 Photon [chloroplast] + 2 Plastoquinone-9 [chloroplast] + 0.0101535 prot_G00236 [chloroplast] + 0.00851752 prot_G00247 [chloroplast] + 0.0043989 prot_G00294 [chloroplast] + 0.00585607 prot_G00357 [chloroplast] + 0.00411388 prot_G00602 [chloroplast] + 0.00354605 prot_G00645 [chloroplast] + 0.00334461 prot_G00899 [chloroplast] + 0.0105954 prot_G00948 [chloroplast] + 0.00721216 prot_G00996 [chloroplast] + 0.0170967 prot_G01606 [chloroplast] + 0.0266649 prot_G01623 [chloroplast] + 0.0033811 prot_G01701 [chloroplast] + 0.0118793 prot_G01704 [chloroplast] + 0.0144323 prot_P56761 [chloroplast] + 0.00342562 prot_P56779 [chloroplast] + 0.00150243 prot_P56781 [chloroplast] + 0.0025454 prot_P56782 [chloroplast] + 0.00239724 prot_P56790 [chloroplast] + 0.00163125 prot_P60129 [chloroplast] + 0.00139477 prot_P61839 [chloroplast] + 0.00161446 prot_P62095 [chloroplast] + 0.00152104 prot_P62100 [chloroplast] + 0.00138054 prot_P62109 [chloroplast] + 0.00172321 prot_P62113 [chloroplast] -> O2, oxygen [chloroplast] + 4 H+, proton [thylakoidLumen] + 2 Plastoquinol-9 [chloroplast]
   Genes: ATSah_0_CG10040 and ATSah_0_CG10560 and ATSah_0_CG10890 and ATSah_0_CG11090 and ATSah_0_1G15510 and ATSah_0_1G42560 and ATSah_0_1G60130 and ATSah_0_1G70900 and ATSah_0_2G15380 and ATSah_0_2G30860 and ATSah_0_3G30240 and ATSah_0_3G46130 and ATSah_0_4G29200 and AtCg00070 and AtCg00080 and AtCg00220 and AtCg00270 and AtCg00300 and AtCg00550 and AtCg00560 and AtCg00570 and AtCg00580 and AtCg00690 and AtCg00700
   KEGG R09503; MetaNetX MNXR112923

911. photosystem II (PSII_h_EXP_629), EC 1.10.3.9
   2 H2O, water [chloroplast] + 4 H+, proton [chloroplast] + 4 Photon [chloroplast] + 2 Plastoquinone-9 [chloroplast] + 0.0101535 prot_G00236 [chloroplast] + 0.00851752 prot_G00247 [chloroplast] + 0.0043989 prot_G00294 [chloroplast] + 0.00585607 prot_G00357 [chloroplast] + 0.00411388 prot_G00602 [chloroplast] + 0.00354605 prot_G00645 [chloroplast] + 0.00334461 prot_G00899 [chloroplast] + 0.0105954 prot_G00948 [chloroplast] + 0.00721216 prot_G00996 [chloroplast] + 0.0266649 prot_G01623 [chloroplast] + 0.0033811 prot_G01673 [chloroplast] + 0.0118793 prot_G01704 [chloroplast] + 0.0170967 prot_G01712 [chloroplast] + 0.0144323 prot_P56761 [chloroplast] + 0.00342562 prot_P56779 [chloroplast] + 0.00150243 prot_P56781 [chloroplast] + 0.0025454 prot_P56782 [chloroplast] + 0.00239724 prot_P56790 [chloroplast] + 0.00163125 prot_P60129 [chloroplast] + 0.00139477 prot_P61839 [chloroplast] + 0.00161446 prot_P62095 [chloroplast] + 0.00152104 prot_P62100 [chloroplast] + 0.00138054 prot_P62109 [chloroplast] + 0.00172321 prot_P62113 [chloroplast] -> O2, oxygen [chloroplast] + 4 H+, proton [thylakoidLumen] + 2 Plastoquinol-9 [chloroplast]
   Genes: ATSah_0_CG10040 and ATSah_0_CG10560 and ATSah_0_CG10880 and ATSah_0_CG11100 and ATSah_0_1G15510 and ATSah_0_1G42560 and ATSah_0_1G60130 and ATSah_0_1G70900 and ATSah_0_2G15380 and ATSah_0_2G30860 and ATSah_0_3G30240 and ATSah_0_3G46130 and ATSah_0_4G29200 and AtCg00070 and AtCg00080 and AtCg00220 and AtCg00270 and AtCg00300 and AtCg00550 and AtCg00560 and AtCg00570 and AtCg00580 and AtCg00690 and AtCg00700
   KEGG R09503; MetaNetX MNXR112923

912. photosystem II (PSII_h_EXP_63), EC 1.10.3.9
   2 H2O, water [chloroplast] + 4 H+, proton [chloroplast] + 4 Photon [chloroplast] + 2 Plastoquinone-9 [chloroplast] + 0.0101535 prot_G00236 [chloroplast] + 0.00851752 prot_G00247 [chloroplast] + 0.0043989 prot_G00294 [chloroplast] + 0.00585607 prot_G00357 [chloroplast] + 0.00411388 prot_G00602 [chloroplast] + 0.00354605 prot_G00645 [chloroplast] + 0.00334461 prot_G00899 [chloroplast] + 0.00721216 prot_G00996 [chloroplast] + 0.0106338 prot_G01424 [chloroplast] + 0.0266649 prot_G01579 [chloroplast] + 0.0170967 prot_G01606 [chloroplast] + 0.0118793 prot_G01693 [chloroplast] + 0.0033811 prot_G01701 [chloroplast] + 0.0144323 prot_P56761 [chloroplast] + 0.00342562 prot_P56779 [chloroplast] + 0.00150243 prot_P56781 [chloroplast] + 0.0025454 prot_P56782 [chloroplast] + 0.00239724 prot_P56790 [chloroplast] + 0.00163125 prot_P60129 [chloroplast] + 0.00139477 prot_P61839 [chloroplast] + 0.00161446 prot_P62095 [chloroplast] + 0.00152104 prot_P62100 [chloroplast] + 0.00138054 prot_P62109 [chloroplast] + 0.00172321 prot_P62113 [chloroplast] -> O2, oxygen [chloroplast] + 4 H+, proton [thylakoidLumen] + 2 Plastoquinol-9 [chloroplast]
   Genes: ATSah_0_CG10480 and ATSah_0_CG10890 and ATSah_0_CG11090 and ATSah_0_CG11420 and ATSah_0_1G15510 and ATSah_0_1G42560 and ATSah_0_1G60130 and ATSah_0_1G70900 and ATSah_0_2G15380 and ATSah_0_2G30860 and ATSah_0_3G30240 and ATSah_0_4G29200 and ATSah_0_5G64760 and AtCg00070 and AtCg00080 and AtCg00220 and AtCg00270 and AtCg00300 and AtCg00550 and AtCg00560 and AtCg00570 and AtCg00580 and AtCg00690 and AtCg00700
   KEGG R09503; MetaNetX MNXR112923

913. photosystem II (PSII_h_EXP_630), EC 1.10.3.9
   2 H2O, water [chloroplast] + 4 H+, proton [chloroplast] + 4 Photon [chloroplast] + 2 Plastoquinone-9 [chloroplast] + 0.0101535 prot_G00236 [chloroplast] + 0.00851752 prot_G00247 [chloroplast] + 0.0043989 prot_G00294 [chloroplast] + 0.00585607 prot_G00357 [chloroplast] + 0.00411388 prot_G00602 [chloroplast] + 0.00354605 prot_G00645 [chloroplast] + 0.00334461 prot_G00899 [chloroplast] + 0.0105954 prot_G00948 [chloroplast] + 0.00721216 prot_G00996 [chloroplast] + 0.0170967 prot_G01637 [chloroplast] + 0.0033811 prot_G01701 [chloroplast] + 0.0118793 prot_G01704 [chloroplast] + 0.0266649 prot_G01737 [chloroplast] + 0.0144323 prot_P56761 [chloroplast] + 0.00342562 prot_P56779 [chloroplast] + 0.00150243 prot_P56781 [chloroplast] + 0.0025454 prot_P56782 [chloroplast] + 0.00239724 prot_P56790 [chloroplast] + 0.00163125 prot_P60129 [chloroplast] + 0.00139477 prot_P61839 [chloroplast] + 0.00161446 prot_P62095 [chloroplast] + 0.00152104 prot_P62100 [chloroplast] + 0.00138054 prot_P62109 [chloroplast] + 0.00172321 prot_P62113 [chloroplast] -> O2, oxygen [chloroplast] + 4 H+, proton [thylakoidLumen] + 2 Plastoquinol-9 [chloroplast]
   Genes: ATSah_0_CG10040 and ATSah_0_CG10660 and ATSah_0_CG10890 and ATSah_0_CG10980 and ATSah_0_1G15510 and ATSah_0_1G42560 and ATSah_0_1G60130 and ATSah_0_1G70900 and ATSah_0_2G15380 and ATSah_0_2G30860 and ATSah_0_3G30240 and ATSah_0_3G46130 and ATSah_0_4G29200 and AtCg00070 and AtCg00080 and AtCg00220 and AtCg00270 and AtCg00300 and AtCg00550 and AtCg00560 and AtCg00570 and AtCg00580 and AtCg00690 and AtCg00700
   KEGG R09503; MetaNetX MNXR112923

914. photosystem II (PSII_h_EXP_631), EC 1.10.3.9
   2 H2O, water [chloroplast] + 4 H+, proton [chloroplast] + 4 Photon [chloroplast] + 2 Plastoquinone-9 [chloroplast] + 0.0101535 prot_G00236 [chloroplast] + 0.00851752 prot_G00247 [chloroplast] + 0.0043989 prot_G00294 [chloroplast] + 0.00585607 prot_G00357 [chloroplast] + 0.00411388 prot_G00602 [chloroplast] + 0.00354605 prot_G00645 [chloroplast] + 0.00334461 prot_G00899 [chloroplast] + 0.0105954 prot_G00948 [chloroplast] + 0.00721216 prot_G00996 [chloroplast] + 0.0033811 prot_G01591 [chloroplast] + 0.0118793 prot_G01704 [chloroplast] + 0.0170967 prot_G01712 [chloroplast] + 0.0266649 prot_G01737 [chloroplast] + 0.0144323 prot_P56761 [chloroplast] + 0.00342562 prot_P56779 [chloroplast] + 0.00150243 prot_P56781 [chloroplast] + 0.0025454 prot_P56782 [chloroplast] + 0.00239724 prot_P56790 [chloroplast] + 0.00163125 prot_P60129 [chloroplast] + 0.00139477 prot_P61839 [chloroplast] + 0.00161446 prot_P62095 [chloroplast] + 0.00152104 prot_P62100 [chloroplast] + 0.00138054 prot_P62109 [chloroplast] + 0.00172321 prot_P62113 [chloroplast] -> O2, oxygen [chloroplast] + 4 H+, proton [thylakoidLumen] + 2 Plastoquinol-9 [chloroplast]
   Genes: ATSah_0_CG10040 and ATSah_0_CG10660 and ATSah_0_CG10880 and ATSah_0_CG10990 and ATSah_0_1G15510 and ATSah_0_1G42560 and ATSah_0_1G60130 and ATSah_0_1G70900 and ATSah_0_2G15380 and ATSah_0_2G30860 and ATSah_0_3G30240 and ATSah_0_3G46130 and ATSah_0_4G29200 and AtCg00070 and AtCg00080 and AtCg00220 and AtCg00270 and AtCg00300 and AtCg00550 and AtCg00560 and AtCg00570 and AtCg00580 and AtCg00690 and AtCg00700
   KEGG R09503; MetaNetX MNXR112923

915. photosystem II (PSII_h_EXP_632), EC 1.10.3.9
   2 H2O, water [chloroplast] + 4 H+, proton [chloroplast] + 4 Photon [chloroplast] + 2 Plastoquinone-9 [chloroplast] + 0.0101535 prot_G00236 [chloroplast] + 0.00851752 prot_G00247 [chloroplast] + 0.0043989 prot_G00294 [chloroplast] + 0.00585607 prot_G00357 [chloroplast] + 0.00411388 prot_G00602 [chloroplast] + 0.00354605 prot_G00645 [chloroplast] + 0.00334461 prot_G00899 [chloroplast] + 0.0105954 prot_G00948 [chloroplast] + 0.00721216 prot_G00996 [chloroplast] + 0.0033811 prot_G01591 [chloroplast] + 0.0266649 prot_G01623 [chloroplast] + 0.0170967 prot_G01637 [chloroplast] + 0.0118793 prot_G01704 [chloroplast] + 0.0144323 prot_P56761 [chloroplast] + 0.00342562 prot_P56779 [chloroplast] + 0.00150243 prot_P56781 [chloroplast] + 0.0025454 prot_P56782 [chloroplast] + 0.00239724 prot_P56790 [chloroplast] + 0.00163125 prot_P60129 [chloroplast] + 0.00139477 prot_P61839 [chloroplast] + 0.00161446 prot_P62095 [chloroplast] + 0.00152104 prot_P62100 [chloroplast] + 0.00138054 prot_P62109 [chloroplast] + 0.00172321 prot_P62113 [chloroplast] -> O2, oxygen [chloroplast] + 4 H+, proton [thylakoidLumen] + 2 Plastoquinol-9 [chloroplast]
   Genes: ATSah_0_CG10040 and ATSah_0_CG10560 and ATSah_0_CG10980 and ATSah_0_CG10990 and ATSah_0_1G15510 and ATSah_0_1G42560 and ATSah_0_1G60130 and ATSah_0_1G70900 and ATSah_0_2G15380 and ATSah_0_2G30860 and ATSah_0_3G30240 and ATSah_0_3G46130 and ATSah_0_4G29200 and AtCg00070 and AtCg00080 and AtCg00220 and AtCg00270 and AtCg00300 and AtCg00550 and AtCg00560 and AtCg00570 and AtCg00580 and AtCg00690 and AtCg00700
   KEGG R09503; MetaNetX MNXR112923

916. photosystem II (PSII_h_EXP_633), EC 1.10.3.9
   2 H2O, water [chloroplast] + 4 H+, proton [chloroplast] + 4 Photon [chloroplast] + 2 Plastoquinone-9 [chloroplast] + 0.0101535 prot_G00236 [chloroplast] + 0.00851752 prot_G00247 [chloroplast] + 0.0043989 prot_G00294 [chloroplast] + 0.00585607 prot_G00357 [chloroplast] + 0.00411388 prot_G00602 [chloroplast] + 0.00354605 prot_G00645 [chloroplast] + 0.00334461 prot_G00899 [chloroplast] + 0.0105954 prot_G00948 [chloroplast] + 0.00721216 prot_G00996 [chloroplast] + 0.0170967 prot_G01606 [chloroplast] + 0.0118793 prot_G01662 [chloroplast] + 0.0033811 prot_G01673 [chloroplast] + 0.0266649 prot_G01748 [chloroplast] + 0.0144323 prot_P56761 [chloroplast] + 0.00342562 prot_P56779 [chloroplast] + 0.00150243 prot_P56781 [chloroplast] + 0.0025454 prot_P56782 [chloroplast] + 0.00239724 prot_P56790 [chloroplast] + 0.00163125 prot_P60129 [chloroplast] + 0.00139477 prot_P61839 [chloroplast] + 0.00161446 prot_P62095 [chloroplast] + 0.00152104 prot_P62100 [chloroplast] + 0.00138054 prot_P62109 [chloroplast] + 0.00172321 prot_P62113 [chloroplast] -> O2, oxygen [chloroplast] + 4 H+, proton [thylakoidLumen] + 2 Plastoquinol-9 [chloroplast]
   Genes: ATSah_0_CG10150 and ATSah_0_CG10210 and ATSah_0_CG11090 and ATSah_0_CG11100 and ATSah_0_1G15510 and ATSah_0_1G42560 and ATSah_0_1G60130 and ATSah_0_1G70900 and ATSah_0_2G15380 and ATSah_0_2G30860 and ATSah_0_3G30240 and ATSah_0_3G46130 and ATSah_0_4G29200 and AtCg00070 and AtCg00080 and AtCg00220 and AtCg00270 and AtCg00300 and AtCg00550 and AtCg00560 and AtCg00570 and AtCg00580 and AtCg00690 and AtCg00700
   KEGG R09503; MetaNetX MNXR112923

917. photosystem II (PSII_h_EXP_634), EC 1.10.3.9
   2 H2O, water [chloroplast] + 4 H+, proton [chloroplast] + 4 Photon [chloroplast] + 2 Plastoquinone-9 [chloroplast] + 0.0101535 prot_G00236 [chloroplast] + 0.00851752 prot_G00247 [chloroplast] + 0.0043989 prot_G00294 [chloroplast] + 0.00585607 prot_G00357 [chloroplast] + 0.00411388 prot_G00602 [chloroplast] + 0.00354605 prot_G00645 [chloroplast] + 0.00334461 prot_G00899 [chloroplast] + 0.0105954 prot_G00948 [chloroplast] + 0.00721216 prot_G00996 [chloroplast] + 0.0118793 prot_G01662 [chloroplast] + 0.0033811 prot_G01701 [chloroplast] + 0.0170967 prot_G01712 [chloroplast] + 0.0266649 prot_G01722 [chloroplast] + 0.0144323 prot_P56761 [chloroplast] + 0.00342562 prot_P56779 [chloroplast] + 0.00150243 prot_P56781 [chloroplast] + 0.0025454 prot_P56782 [chloroplast] + 0.00239724 prot_P56790 [chloroplast] + 0.00163125 prot_P60129 [chloroplast] + 0.00139477 prot_P61839 [chloroplast] + 0.00161446 prot_P62095 [chloroplast] + 0.00152104 prot_P62100 [chloroplast] + 0.00138054 prot_P62109 [chloroplast] + 0.00172321 prot_P62113 [chloroplast] -> O2, oxygen [chloroplast] + 4 H+, proton [thylakoidLumen] + 2 Plastoquinol-9 [chloroplast]
   Genes: ATSah_0_CG10150 and ATSah_0_CG10620 and ATSah_0_CG10880 and ATSah_0_CG10890 and ATSah_0_1G15510 and ATSah_0_1G42560 and ATSah_0_1G60130 and ATSah_0_1G70900 and ATSah_0_2G15380 and ATSah_0_2G30860 and ATSah_0_3G30240 and ATSah_0_3G46130 and ATSah_0_4G29200 and AtCg00070 and AtCg00080 and AtCg00220 and AtCg00270 and AtCg00300 and AtCg00550 and AtCg00560 and AtCg00570 and AtCg00580 and AtCg00690 and AtCg00700
   KEGG R09503; MetaNetX MNXR112923